One subsystem of AGORA2 Pseudomonas fluorescens SBW25, a genome-scale metabolic model of Pseudomonas fluorescens SBW25, version 2.01: 9 reactions and 14 genes.
Reactions are grouped by the subsystem they have in other AGORA2 strains.

- Muconolactone <-> 5-Oxo-4,5-dihydrofuran-2-acetate in the cytoplasm. 2-Oxo-2,5-dihydrofuran-5-acetate delta3-delat2-isomerase (EC 5.3.3.4), encoded by PFLU_RS25475.
- 5-Oxo-4,5-dihydrofuran-2-acetate + Water -> 3-Oxoadipate + proton in the cytoplasm. 3-oxoadipate enol-lactone hydrolase (EC 3.1.1.24), encoded by PFLU_RS06760 or PFLU_RS17240 or PFLU_RS09135.
- Protocatechuate + O2 -> 3-Carboxy-cis,cis-muconate + 2 proton in the cytoplasm. protocatechuate 3,4-dioxygenase (EC 1.13.11.3), encoded by PFLU_RS06745 or PFLU_RS06740.
- 2-Carboxy-2,5-dihydro-5-oxofuran-2-acetate <-> 3-Carboxy-cis,cis-muconate + proton in the cytoplasm. 2-Carboxy-2,5-dihydro-5-oxofuran-2-acetate lyase (decyclizing) (EC 5.5.1.2), encoded by PFLU_RS12375 or PFLU_RS06755.
- benzoate + proton + Nicotinamide adenine dinucleotide - reduced + O2 -> cis-1,2-dihydroxycyclohexa-3,5-diene-1-carboxylate + Nicotinamide adenine dinucleotide in the cytoplasm. benzoate 1,2-dioxygenase (EC 1.14.12.10), encoded by PFLU_RS25500 or PFLU_RS25495.
- benzoate + proton + Nicotinamide adenine dinucleotide phosphate - reduced + O2 -> cis-1,2-dihydroxycyclohexa-3,5-diene-1-carboxylate + Nicotinamide adenine dinucleotide phosphate in the cytoplasm. Benzoate 1,2-dioxygenase, NADP (EC 1.14.12.10), encoded by PFLU_RS25500 or PFLU_RS25495.
- Catechol + O2 -> cis,cis-Muconate + proton in the cytoplasm. catechol 1,2-dioxygenase (EC 1.13.11.1), encoded by PFLU_RS25470.
- cis,cis-Muconate + proton <-> mucolactone in the cytoplasm. muconate cycloisomerase (EC 5.5.1.1), encoded by PFLU_RS25480.
- 2-Carboxy-2,5-dihydro-5-oxofuran-2-acetate + proton -> 5-Oxo-4,5-dihydrofuran-2-acetate + Carbon dioxide in the cytoplasm. 4-carboxymuconolactone decarboxylase (EC 4.1.1.44), encoded by PFLU_RS04275 or PFLU_RS06765.

Subsystem: Benzoate degradation